1196159.3 (emmamglass/PATHGENN): Glycerophospholipid metabolism
Organism: Listeria monocytogenes serotype 4b str. 81-0558
16 reactions and 20 genes.
The model file names no subsystems; reactions are grouped by the subsystem or pathway that their identifiers have in BiGG, VMH, KEGG or MetaCyc, so a group may be only a fragment of its pathway.
Identifiers like pprf:DPRO_1097 are KEGG genes, often of other species, which seem to stand in for this genome's matching genes.

1. Phosphatidylethanolamine phosphatidohydrolase (rxn06086_c), EC 3.1.4.4
   Phosphatidylethanolamine + H2O <-> 1,2-diacyl-sn-glycerol 3-phosphate + H+ + Aminoethanol  (cytosol)
   Genes: pprf:DPRO_1097

2. Ethanolamine Ammonia-Lyase (Acetaldehyde-Forming) (rxn00539_c), EC 4.3.1.7
   Aminoethanol -> NH3 + Acetaldehyde  (cytosol)
   Genes: lmo:lmo1175 or lmf:LMOf2365_1184 or lmf:LMOf2365_1186

3. Phosphatidylcholine phosphatidohydrolase (rxn05963_c), EC 3.1.4.4
   Lecithin + H2O <-> Choline + H+ + 1,2-diacyl-sn-glycerol 3-phosphate  (cytosol)
   Genes: pprf:DPRO_1097

4. CTP:phosphatidate cytidyltransferase (rxn06043_c), EC 2.7.7.41
   CTP + 1,2-diacyl-sn-glycerol 3-phosphate <-> CDP-diacylglycerol + PPi  (cytosol)
   Genes: lmox:AX24_04035

5. CDPdiacylglycerol:sn-glycerol-3-phosphate 3-phosphatidyltransferase (rxn06045_c), EC 2.7.8.5
   Glycerol-3-phosphate + CDP-diacylglycerol <-> Phosphatidylglycerophosphate + CMP + H+  (cytosol)
   Genes: lmo:lmo1396

6. Phosphatidylglycerophosphate phosphohydrolase (rxn06080_c), EC 3.1.3.27
   H2O + Phosphatidylglycerophosphate <-> Phosphate + Phosphatidylglycerol  (cytosol)
   Genes: bpu:BPUM_2891

7. cardiolipin synthase (rxn07267_c), EC 2.7.8.-
   2 Phosphatidylglycerol <-> Cardiolipin + Glycerol  (cytosol)
   Genes: anr:Ana3638_18280 or lmf:LMOf2365_0008 or lmo:lmo2503 or xph:XppCFBP6546_13635

8. Phosphatidylglycerol cholinephosphohydrolase (rxn06079_c), EC 3.1.4.3
   Phosphatidylglycerol + H2O <-> H+ + Glycerol-3-phosphate + 1,2-Diacyl-sn-glycerol  (cytosol)
   Genes: lmox:AX24_13635

9. RXN-6841 (rxn28327_c), EC 1.1.5.3, 1.1.99.5
   FAD + Glycerol-3-phosphate <-> Glycerone-phosphate + FADH2  (cytosol)
   Genes: lmf:LMOf2365_1310

10. 1.1.1.8-RXN (rxn37873_c), EC 1.1.1.94
   NAD + Glycerol-3-phosphate <-> NADH + H+ + Glycerone-phosphate  (cytosol)
   Genes: lmf:LMOf2365_1965

11. Glycerol-3-Phosphate Dehydrogenase (Nad(P)+)-(Nadp) (rxn31786_c), EC 1.1.1.94
   NADP + Glycerol-3-phosphate <-> NADPH + H+ + Glycerone-phosphate  (cytosol)
   Genes: lmf:LMOf2365_1965

12. Geranylgeranyl Diphosphate:Sn-Glyceryl Phosphate Geranylgeranyltransferase (rxn11998_c), EC 2.5.1.41
   Geranylgeranyl diphosphate + Glycerol-3-phosphate -> sn-3-O-(Geranylgeranyl)glycerol 1-phosphate + PPi + H+  (cytosol)
   Genes: mez:Mtc_2486

13. CTP:sn-glycerol-3-phosphate cytidylyltransferase (rxn00621_c), EC 2.7.7.39
   CTP + Glycerol-3-phosphate <-> CDPglycerol + PPi  (cytosol)
   Genes: lmf:LMOf2365_1105

14. Phosphatidylethanolamine Ethanolaminephosphohydrolase (rxn06087_c), EC 3.1.4.3
   H2O + Phosphatidylethanolamine <-> Phosphoethanolamine + H+ + 1,2-Diacyl-sn-glycerol  (cytosol)
   Genes: lmox:AX24_13635

15. Glycerophosphodiester phosphodiesterase (Glycerophosphoethanolamine) (rxn29959_c), EC 3.1.4.2, 3.1.4.46
   Glycerophosphoethanolamine + H2O -> H+ + Glycerol-3-phosphate + Aminoethanol  (cytosol)
   Genes: euz:DVS28_a5011 or lmf:LMOf2365_1309 or bcf:bcf_13095 or lmf:LMOf2365_0645

16. Sn-Glycero-3-Phosphocholine Glycerophosphohydrolase (rxn33398_c), EC 3.1.4.2, 3.1.4.46
   Glycerophosphocholine + H2O -> H+ + Glycerol-3-phosphate + Choline  (cytosol)
   Genes: euz:DVS28_a5011 or lmf:LMOf2365_1309 or bcf:bcf_13095 or lmf:LMOf2365_0645

Genes: lmf:LMOf2365_1310, pprf:DPRO_1097, euz:DVS28_a5011, lmf:LMOf2365_1309, bcf:bcf_13095, lmf:LMOf2365_0645, lmo:lmo1175, lmf:LMOf2365_1184, lmf:LMOf2365_1186, anr:Ana3638_18280, lmf:LMOf2365_0008, lmo:lmo2503, xph:XppCFBP6546_13635, lmox:AX24_04035, mez:Mtc_2486, lmox:AX24_13635, lmo:lmo1396, lmf:LMOf2365_1965, lmf:LMOf2365_1105, bpu:BPUM_2891